AGORA2 Staphylococcus aureus M0102: Tetrahydrobiopterin metabolism
Organism: Staphylococcus aureus M0102
3 reactions and 2 genes.

reaction | equation | compartment | EC | gene rule | PMID
6, 7-Dihydropteridine Reductase | 6,7-dihydrobiopterin + H+ + NADH => NAD+ + 5,6,7,8-tetrahydrobiopterin | cytosol | 1.5.1.34 | SWO_RS15770 | -
GTP Cyclohydrolase I | GTP + H2O => 7,8-dihydroneopterin 3-triphosphate(4-) + Formate + H+ | cytosol | 3.5.4.16 | 1157010.3.476_2.peg | -
NADPH:6, 7-Dihydropteridine Oxidoreductase Ec:1.5.1.34 | 6,7-dihydrobiopterin + H+ + NADPH => NADP+ + 5,6,7,8-tetrahydrobiopterin | cytosol | - | SWO_RS15770 | -